Drug metabolism - cytochrome P450 in Lactiplantibacillus plantarum
Subsystem of Lactobacillus plantarum strain E2C2 (Tjmoutinho/Lactobacillus), a genome-scale metabolic model of Lactiplantibacillus plantarum. It holds 3 reactions and 5 genes.
The model file names no subsystems; reactions are grouped by the subsystem or pathway that their identifiers have in BiGG, VMH, KEGG or MetaCyc, so a group may be only a fragment of its pathway.

- NAD + 4-Hydroxy-5-phenyltetrahydro-1,3-oxazin-2-one <=> NADH + H+ + 5-Phenyl-1,3-oxazinane-2,4-dione in the cytosol. 4-hydroxy-5-phenyltetrahydro-1,3-oxazin-2-one:NAD+ oxidoreductase (EC 1.1.1.1), encoded by 1590_._193_._peg_._103 or 1590_._193_._peg_._1332 or 1590_._193_._peg_._1606 or 1590_._193_._peg_._1751 or 1590_._193_._peg_._420.
- NADH + H+ + Aldophosphamide <=> NAD + Alcophosphamide in the cytosol. alcophosphamide:NAD+ oxidoreductase (EC 1.1.1.1), encoded by 1590_._193_._peg_._103 or 1590_._193_._peg_._1332 or 1590_._193_._peg_._1606 or 1590_._193_._peg_._1751 or 1590_._193_._peg_._420.
- NAD + 2-Phenyl-1,3-propanediol monocarbamate <=> NADH + H+ + 3-Carbamoyl-2-phenylpropionaldehyde in the cytosol. 2-phenyl-1,3-propanediol monocarbamate:NAD+ oxidoreductase (EC 1.1.1.1), encoded by 1590_._193_._peg_._103 or 1590_._193_._peg_._1332 or 1590_._193_._peg_._1606 or 1590_._193_._peg_._1751 or 1590_._193_._peg_._420.

Genes: 1590_._193_._peg_._103, 1590_._193_._peg_._1332, 1590_._193_._peg_._1606, 1590_._193_._peg_._1751, 1590_._193_._peg_._420